One subsystem of Path2Models BMID000000140351, a genome-scale metabolic model of Rhodothermus marinus (strain ATCC 43812 / DSM 4252 / R-10): 1 reaction and 1 gene.
The model assigns no subsystems; reactions are grouped by the KEGG pathway of their KEGG reaction, so a group may be only a fragment of its pathway. Arrows are two-way because the pipeline did not curate directions.

1. R05506, EC 2.3.1.-, 2.3.1.16
   CoA + 3-oxo-3-phenylpropionyl-CoA <=> acetyl-CoA(4-) + benzoyl-CoA  (intracellular)
   Genes: Rmar_1706
   KEGG R05506

Subsystem: Ethylbenzene degradation